KBase model GCF_001444445.1: Arginine and proline metabolism
Organism: Hoylesella enoeca
7 reactions and 2 genes.
The model file names no subsystems; reactions are grouped by the subsystem or pathway that their identifiers have in BiGG, VMH, KEGG or MetaCyc, so a group may be only a fragment of its pathway.

1. L-glutamate 5-semialdehyde dehydratase (spontaneous)
   L-Glutamate5-semialdehyde → H2O + H+ + 1-Pyrroline-5-carboxylate  (cytosol)

2. L-Proline:NADP+ 5-oxidoreductase, EC 1.5.1.2
   NADPH + 2 H+ + 1-Pyrroline-5-carboxylate → NADP + L-Proline  (cytosol)

3. L-Ornithine:2-oxo-acid aminotransferase, EC 2.6.1.13
   L-Glutamate + L-Glutamate5-semialdehyde → 2-Oxoglutarate + Ornithine  (cytosol)

4. L-ornithine carboxy-lyase (putrescine-forming), EC 4.1.1.17
   Ornithine + H+ → CO2 + Putrescine  (cytosol)

5. L-Arginine iminohydrolase, EC 3.5.3.6
   NH3 + Citrulline → H2O + L-Arginine  (cytosol)

6. L-arginine carboxy-lyase (agmatine-forming), EC 4.1.1.19
   L-Arginine + H+ → CO2 + Agmatine  (cytosol)
   Genes: AS203_RS10990

7. Agmatine iminohydrolase, EC 3.5.3.12
   H2O + Agmatine → NH3 + N-Carbamoylputrescine  (cytosol)
   Genes: AS203_RS07705